Pathway: Benzoate degradation - Sagittula sp. P11
KEGG pathway sagu00362
Organism: Sagittula sp. P11 (Prokaryotes > Bacteria > Alphaproteobacteria > Sagittula)
Genes are placed on KEGG's reference pathway by orthology. The organism may not use every step.
Class: Metabolism > Xenobiotics biodegradation and metabolism

## Catechol ortho-cleavage, catechol => 3-oxoadipate (module M00568, partly present)
Step 1: Catechol => cis,cis-Muconate. Catechol + Oxygen <=> cis,cis-Muconate (R00817, EC 1.13.11.1). Catalysed by catechol 1,2-dioxygenase: CDO87_25950, CDO87_23475.
Step 2: cis,cis-Muconate <=> (S)-5-Oxo-2,5-dihydrofuran-2-acetate (R06989, EC 5.5.1.1). Catalysed by muconate cycloisomerase: CDO87_25945.
Step 3: (S)-5-Oxo-2,5-dihydrofuran-2-acetate <=> 2-Oxo-2,3-dihydrofuran-5-acetate. Reaction R06990. No gene is listed for this step.
Step 4: 2-Oxo-2,3-dihydrofuran-5-acetate => 3-Oxoadipate. 2-Oxo-2,3-dihydrofuran-5-acetate + H2O <=> 3-Oxoadipate (R02991, EC 3.1.1.24). Catalysed by 3-oxoadipate enol-lactonase: pcaD (CDO87_05995).

## Further reactions
* Cyclohexane-1-carbonyl-CoA => Cyclohex-1-ene-1-carbonyl-CoA. Cyclohexane-1-carbonyl-CoA + Acceptor <=> Cyclohex-1-ene-1-carbonyl-CoA + Reduced acceptor (R05619, EC 1.3.-.-). Catalysed by cyclohexanecarboxyl-CoA dehydrogenase: CDO87_24170.
* 2-Hydroxycyclohexane-1-carbonyl-CoA => 2-Oxocyclohexane-1-carbonyl-CoA. 2-Hydroxycyclohexane-1-carbonyl-CoA + NAD+ <=> 2-Oxocyclohexane-1-carbonyl-CoA + NADH + H+ (R05582, EC 1.1.1.-). Catalysed by 2-hydroxycyclohexanecarboxyl-CoA dehydrogenase: CDO87_24115.
* Cyclohexane-1-carboxylate => trans-4-Hydroxycyclohexanecarboxylate. Cyclohexane-1-carboxylate + 2 Reduced ferredoxin + Oxygen + 2 H+ <=> trans-4-Hydroxycyclohexanecarboxylate + 2 Oxidized ferredoxin + H2O (R13327, EC 1.14.15.40). Catalysed by 3-phenylpropionate/trans-cinnamate dioxygenase ferredoxin reductase component: CDO87_06620; ferredoxin, 2Fe-2S: CDO87_17145, CDO87_04025.
* Catechol => 2-Hydroxymuconate semialdehyde. Catechol + Oxygen <=> 2-Hydroxymuconate semialdehyde (R00816, EC 1.13.11.2). Catalysed by catechol 2,3-dioxygenase: CDO87_05120.
* 2-Hydroxy-2,4-pentadienoate => 4-Hydroxy-2-oxopentanoate. 2-Hydroxy-2,4-pentadienoate + H2O <=> 4-Hydroxy-2-oxopentanoate (R02601, EC 4.2.1.80). Catalysed by 2-keto-4-pentenoate hydratase: CDO87_00280, CDO87_05775.
* 3-Oxoadipyl-CoA => Succinyl-CoA + Acetyl-CoA. Succinyl-CoA + Acetyl-CoA <=> CoA + 3-Oxoadipyl-CoA (R00829, EC 2.3.1.174). Catalysed by 3-oxoadipyl-CoA thiolase: pcaF (CDO87_08905).
* 3,4-Dihydroxybenzoate => 3-Carboxy-cis,cis-muconate. 3,4-Dihydroxybenzoate + Oxygen <=> 3-Carboxy-cis,cis-muconate (R01631, EC 1.13.11.3). Catalysed by protocatechuate 3,4-dioxygenase, alpha subunit: pcaG (CDO87_08310); protocatechuate 3,4-dioxygenase, beta subunit: pcaH (CDO87_08315).
* 3-Carboxy-cis,cis-muconate => 2-Carboxy-2,5-dihydro-5-oxofuran-2-acetate. 2-Carboxy-2,5-dihydro-5-oxofuran-2-acetate <=> 3-Carboxy-cis,cis-muconate (R03307, EC 5.5.1.2). Catalysed by 3-carboxy-cis,cis-muconate cycloisomerase: CDO87_06005.
* 2-Carboxy-2,5-dihydro-5-oxofuran-2-acetate <=> 2-Oxo-2,3-dihydrofuran-5-acetate. 2-Carboxy-2,5-dihydro-5-oxofuran-2-acetate <=> 2-Oxo-2,3-dihydrofuran-5-acetate + CO2 (R03470, EC 4.1.1.44). Catalysed by 4-carboxymuconolactone decarboxylase: CDO87_18945, pcaC (CDO87_08320).
* Parapyruvate => Pyruvate. Parapyruvate <=> 2 Pyruvate (R00008, EC 4.1.3.17). Catalysed by 4-hydroxy-4-methyl-2-oxoglutarate aldolase: ligK (CDO87_02620), CDO87_02245, CDO87_22290.
* 4-Hydroxybenzoate <=> 3,4-Dihydroxybenzoate. 4-Hydroxybenzoate + Oxygen + NADPH + H+ <=> 3,4-Dihydroxybenzoate + NADP+ + H2O (R01298, EC 1.14.13.2). Catalysed by p-hydroxybenzoate 3-monooxygenase: pobA (CDO87_08325).
* 4-Hydroxybenzoate => 4-Hydroxybenzoyl-CoA. ATP + 4-Hydroxybenzoate + CoA <=> AMP + Diphosphate + 4-Hydroxybenzoyl-CoA (R01300, EC 6.2.1.27). Catalysed by 4-hydroxybenzoate-CoA ligase: CDO87_17715.
* 4-Hydroxybenzoyl-CoA => 4-Hydroxybenzoate. 4-Hydroxybenzoyl-CoA + H2O <=> 4-Hydroxybenzoate + CoA (R01301, EC 3.1.2.23). Catalysed by 4-hydroxybenzoyl-CoA thioesterase: CDO87_17750.
* Benzoyl-CoA => 2,3-Epoxy-2,3-dihydrobenzoyl-CoA. Benzoyl-CoA + NADPH + H+ + Oxygen <=> 2,3-Epoxy-2,3-dihydrobenzoyl-CoA + NADP+ + H2O (R09555, EC 1.14.13.208). Catalysed by benzoyl-CoA 2,3-epoxidase subunit A: boxA (CDO87_17745); benzoyl-CoA 2,3-epoxidase subunit B: boxB (CDO87_17735).
* 2,3-Epoxy-2,3-dihydrobenzoyl-CoA => 3,4-Didehydroadipyl-CoA semialdehyde. 2,3-Epoxy-2,3-dihydrobenzoyl-CoA + 2 H2O <=> 3,4-Didehydroadipyl-CoA semialdehyde + Formate (R09556, EC 4.1.2.44). Catalysed by benzoyl-CoA-dihydrodiol lyase: CDO87_17730.
* 3-Hydroxypimeloyl-CoA => 3-Oxopimeloyl-CoA. 3-Hydroxypimeloyl-CoA + NAD+ <=> 3-Oxopimeloyl-CoA + NADH + H+ (R05305, EC 1.1.1.35). Catalysed by 3-hydroxyacyl-CoA dehydrogenase / enoyl-CoA hydratase / 3-hydroxybutyryl-CoA epimerase: CDO87_14785, CDO87_06135, CDO87_03045; 3-hydroxyacyl-CoA dehydrogenase: CDO87_03655, CDO87_17760.
* Glutaryl-CoA => Crotonoyl-CoA. Glutaryl-CoA + Electron-transferring flavoprotein <=> Crotonoyl-CoA + Reduced electron-transferring flavoprotein + CO2 (R02488, EC 1.3.8.6). Catalysed by glutaryl-CoA dehydrogenase: CDO87_21210.
* Crotonoyl-CoA => (S)-3-Hydroxybutanoyl-CoA. (S)-3-Hydroxybutanoyl-CoA <=> Crotonoyl-CoA + H2O (R03026, EC 4.2.1.17). Catalysed by 3-hydroxyacyl-CoA dehydrogenase / enoyl-CoA hydratase / 3-hydroxybutyryl-CoA epimerase: CDO87_14785, CDO87_06135, CDO87_03045.
* (S)-3-Hydroxybutanoyl-CoA => Acetoacetyl-CoA. (S)-3-Hydroxybutanoyl-CoA + NADP+ <=> Acetoacetyl-CoA + NADPH + H+ (R01976, EC 1.1.1.157). Catalysed by 3-hydroxybutyryl-CoA dehydrogenase: CDO87_08250.
* Acetoacetyl-CoA => Acetyl-CoA. 2 Acetyl-CoA <=> CoA + Acetoacetyl-CoA (R00238, EC 2.3.1.9). Catalysed by acetyl-CoA C-acetyltransferase: CDO87_09735, CDO87_14790, CDO87_06140, CDO87_13095, CDO87_04830, CDO87_03035.
* Benzoate => Benzoyl-CoA. ATP + Benzoate + CoA <=> AMP + Diphosphate + Benzoyl-CoA (R01422, EC 6.2.1.25). Catalysed by 4-hydroxybenzoate-CoA ligase: CDO87_17715.
* (1E)-4-Oxobut-1-ene-1,2,4-tricarboxylate => 4-Carboxy-4-hydroxy-2-oxoadipate. 4-Carboxy-4-hydroxy-2-oxoadipate <=> (1E)-4-Oxobut-1-ene-1,2,4-tricarboxylate + H2O (R04478, EC 4.2.1.83). Catalysed by 4-oxalomesaconate hydratase: CDO87_02630.
* 4-Carboxy-4-hydroxy-2-oxoadipate <=> Oxaloacetate + Pyruvate (R00350, EC 4.1.3.17). Catalysed by 4-hydroxy-4-methyl-2-oxoglutarate aldolase: ligK, CDO87_02245, CDO87_22290.
* 3-Sulfocatechol => 2-Hydroxymuconate. 3-Sulfocatechol + Oxygen + H2O <=> 2-Hydroxymuconate + Sulfite (R07795, EC 1.13.11.2). Catalysed by catechol 2,3-dioxygenase: CDO87_05120.
